Nitrogen metabolism in Bacillus cereus 172560W
Subsystem of AGORA2 Bacillus cereus 172560W, a genome-scale metabolic model of Bacillus cereus 172560W, version 2.01. It holds 6 reactions and 5 genes.

1. carbamate hydro-lyase, EC 4.2.1.104
   Cyanate + H2O => Carbamate  (cytosol)
   Genes: WP_001081565.1 or BCERE0005_RS21200

2. carbamate hydro-lyase, EC 4.2.1.104
   Carbamate + 2 H+ <=> CO2 + Ammonium  (cytosol)
   Genes: WP_001081565.1 or BCERE0005_RS21200

3. Cyanate C-N-lyase
   Cyanate + H+ + Bicarbonate <=> Carbamate + CO2  (cytosol)
   Genes: BCERE0005_RS21200 or WP_001081565.1

4. NADH:hydroxylamine oxidoreductase
   H2O + NAD+ + Ammonium <=> 2 H+ + Hydroxylamine + NADH  (cytosol)
   Genes: WP_002098191.1 or BCERE0005_RS15745

5. nitric oxide dioxygenase, EC 1.14.12.17
   NADH + 2 Nitric oxide + 2 O2 => H+ + NAD+ + 2 Nitrate  (cytosol)
   Genes: 526967.3.1740_87.peg

6. nitric oxide dioxygenase, EC 1.14.12.17
   NADPH + 2 Nitric oxide + 2 O2 => H+ + NADP+ + 2 Nitrate  (cytosol)
   Genes: 526967.3.1740_87.peg